Pathway: Arginine biosynthesis - Streptomyces hygroscopicus subsp. jinggangensis 5008
KEGG pathway shy00220
Organism: Streptomyces hygroscopicus subsp. jinggangensis 5008 (Prokaryotes > Bacteria > Actinomycetota > Streptomyces)
Derived from the reference map by orthology, which does not show that the pathway is active here.
Class: Metabolism > Amino acid metabolism

Ornithine-ammonia cycle (module M00978, complete in this genome)
1. Ammonia => L-Glutamine. ATP + L-Glutamate + Ammonia <=> ADP + Orthophosphate + L-Glutamine (R00253, EC 6.3.1.2). Catalysed by glutamine synthetase: SHJG_7685, SHJG_1789, SHJG_3687, SHJG_3049, SHJG_3702, SHJG_3730.
2. L-Glutamine => Carbamoyl phosphate. 2 ATP + L-Glutamine + HCO3- + H2O <=> 2 ADP + Orthophosphate + L-Glutamate + Carbamoyl phosphate (R00575, EC 6.3.5.5). Catalysed by carbamoyl-phosphate synthase large subunit: SHJG_2908; carbamoyl-phosphate synthase small subunit: SHJG_2909.
3. Carbamoyl phosphate => L-Citrulline. Carbamoyl phosphate + L-Ornithine <=> Orthophosphate + L-Citrulline (R01398, EC 2.1.3.3). Catalysed by ornithine carbamoyltransferase: SHJG_1495, SHJG_7038.
4. L-Citrulline => N-(L-Arginino)succinate. ATP + L-Citrulline + L-Aspartate <=> AMP + Diphosphate + N-(L-Arginino)succinate (R01954, EC 6.3.4.5). Catalysed by argininosuccinate synthase: SHJG_2995.
5. N-(L-Arginino)succinate => L-Arginine. N-(L-Arginino)succinate <=> Fumarate + L-Arginine (R01086, EC 4.3.2.1). Catalysed by argininosuccinate lyase: SHJG_0603, SHJG_2994.
6. L-Arginine => CO2 + Ammonia. L-Arginine + 2 H2O <=> L-Ornithine + CO2 + 2 Ammonia (R13308, EC 3.5.3.27). Catalysed by arginine dihydrolase: SHJG_2657, SHJG_6174.

Ornithine biosynthesis, glutamate => ornithine (module M00028, complete in this genome)
1. L-Glutamate => N-Acetyl-L-glutamate. Acetyl-CoA + L-Glutamate <=> CoA + N-Acetyl-L-glutamate (R00259, EC 2.3.1.1). Catalysed by amino-acid N-acetyltransferase: SHJG_5562; glutamate N-acetyltransferase / amino-acid N-acetyltransferase: SHJG_3011; N-acetylglutamate synthase: SHJG_6234.
2. N-Acetyl-L-glutamate => N-Acetyl-L-glutamate 5-phosphate. ATP + N-Acetyl-L-glutamate <=> ADP + N-Acetyl-L-glutamate 5-phosphate (R02649, EC 2.7.2.8). Catalysed by acetylglutamate kinase: SHJG_3010.
3. N-Acetyl-L-glutamate 5-phosphate => N-Acetyl-L-glutamate 5-semialdehyde. N-Acetyl-L-glutamate 5-semialdehyde + Orthophosphate + NADP+ <=> N-Acetyl-L-glutamate 5-phosphate + NADPH + H+ (R03443, EC 1.2.1.38). Catalysed by N-acetyl-gamma-glutamyl-phosphate reductase: SHJG_3012.
4. N-Acetyl-L-glutamate 5-semialdehyde => N-Acetylornithine. N-Acetylornithine + 2-Oxoglutarate <=> N-Acetyl-L-glutamate 5-semialdehyde + L-Glutamate (R02283, EC 2.6.1.11). Catalysed by acetylornithine/N-succinyldiaminopimelate aminotransferase: SHJG_3009.
5. N-Acetylornithine <=> L-Ornithine. N-Acetylornithine + L-Glutamate <=> L-Ornithine + N-Acetyl-L-glutamate (R02282, EC 2.3.1.35). Catalysed by glutamate N-acetyltransferase / amino-acid N-acetyltransferase: SHJG_3011.

Further reactions
- L-Glutamate <=> Ammonia. L-Glutamate + NAD+ + H2O <=> 2-Oxoglutarate + Ammonia + NADH + H+ (R00243, EC 1.4.1.2, 1.4.1.3). Catalysed by glutamate dehydrogenase (NAD(P)+): SHJG_7666; glutamate dehydrogenase: SHJG_4463.
- Ammonia <=> Carbamoyl phosphate. ATP + Ammonia + HCO3- <=> ADP + Carbamoyl phosphate + H2O (R00150, EC 2.7.2.2). Catalysed by carbamate kinase: SHJG_1496.
- L-Glutamate <=> Ammonia. L-Glutamate + NADP+ + H2O <=> 2-Oxoglutarate + Ammonia + NADPH + H+ (R00248, EC 1.4.1.3). Catalysed by glutamate dehydrogenase (NAD(P)+): SHJG_7666.
- L-Arginine <=> L-Citrulline. L-Arginine + H2O <=> L-Citrulline + Ammonia (R00552, EC 3.5.3.6). Catalysed by arginine deiminase: SHJG_8676, SHJG_1494, SHJG_7037.
- L-Glutamine => Ammonia. L-Glutamine + H2O <=> L-Glutamate + Ammonia (R00256, EC 3.5.1.2, 6.3.5.5). Catalysed by glutaminase: SHJG_2303; carbamoyl-phosphate synthase large subunit: SHJG_2908; carbamoyl-phosphate synthase small subunit: SHJG_2909; phosphoribosylformylglycinamidine synthase subunit PurQ / glutaminase: SHJG_5017.
- Urea <=> Urea-1-carboxylate. ATP + Urea + HCO3- <=> ADP + Orthophosphate + Urea-1-carboxylate (R00774, EC 6.3.4.6). Catalysed by urea/guanidine carboxylase: SHJG_1246.
- Urea-1-carboxylate => CO2. Urea-1-carboxylate + H2O <=> 2 CO2 + 2 Ammonia (R00005, EC 3.5.1.54). Catalysed by allophanate hydrolase: SHJG_1245.
- Urea => Ammonia + HCO3-. Urea + 2 H2O <=> HCO3- + 2 Ammonia (R13420, EC 3.5.1.5). Catalysed by urease subunit alpha: SHJG_6627, SHJG_2668; urease subunit beta: SHJG_2669; urease subunit gamma: SHJG_2670; urease subunit gamma/beta: SHJG_6626.
- 2-Oxoglutarate => L-Glutamate. L-Alanine + 2-Oxoglutarate <=> Pyruvate + L-Glutamate (R00258, EC 2.6.1.2). Catalysed by alanine-synthesizing transaminase: SHJG_6087, SHJG_7282.
- 2-Oxoglutarate => L-Glutamate. L-Aspartate + 2-Oxoglutarate <=> Oxaloacetate + L-Glutamate (R00355, EC 2.6.1.1). Catalysed by aspartate aminotransferase: SHJG_0585, SHJG_5774.

Modules complete in this genome
- Ornithine biosynthesis, glutamate => ornithine (M00028)
- Arginine biosynthesis, ornithine => arginine (M00844)
- Ornithine-ammonia cycle (M00978)
